Reactions with no subsystem in Bradyrhizobium oligotrophicum S58 (part 2 of 2)
Subsystem of KBase model GCF_000344805.1, a genome-scale metabolic model of Bradyrhizobium oligotrophicum S58. It holds 229 reactions and 251 genes.

reaction | equation | compartment | EC | gene rule | PMID
rxn05369_c0: 8-methyl-3-hydroxy-decanoyl-ACP hydro-lyase | 8-methyl-3-hydroxy-decanoyl-ACP → H2O + 8-methyl-trans-dec-2-enoyl-ACP | cytosol | 4.2.1.0 | - | -
rxn05435_c0: 8-methyl-trans-dec-2-enoyl-ACP:NAD+ oxidoreductase (A-specific) | NADH + H+ + 8-methyl-trans-dec-2-enoyl-ACP → NAD + 8-methyl-decanoyl-ACP | cytosol | 1.3.1.0 | fabI and S58_RS17740 and fabI | -
rxn05371_c0: 8-methyl-decanoyl-ACP:malonyl-[acyl-carrier-protein] C-acyltransferase (decarboxylating) | Malonyl-acyl-carrierprotein- + 8-methyl-decanoyl-ACP → CO2 + ACP + 10-methyl-3-oxo-dodecanoyl-ACP | cytosol | 2.3.1.0 | fabF and S58_RS14685 and S58_RS16325 and S58_RS26050 | -
rxn05372_c0: 10-methyl-3-oxo-dodecanoyl-ACP:NADP+ oxidoreductase | NADPH + H+ + 10-methyl-3-oxo-dodecanoyl-ACP ⇌ NADP + 10-methyl-3-hydroxy-dodecanoyl-ACP | cytosol | 1.1.1.0 | S58_RS31590 and S58_RS03950 and fabG and S58_RS17805 and S58_RS10525 and S58_RS01475 and S58_RS05295 and S58_RS00110 and S58_RS24890 and S58_RS06905 and S58_RS23675 and S58_RS21690 | -
rxn05373_c0: 10-methyl-3-hydroxy-dodecanoyl-ACP hydro-lyase | 10-methyl-3-hydroxy-dodecanoyl-ACP → H2O + 10-methyl-trans-dodec-2-enoyl-ACP | cytosol | 4.2.1.0 | - | -
rxn05436_c0: 10-methyl-trans-dodec-2-enoyl-ACP:NAD+ oxidoreductase (A-specific) | NADH + H+ + 10-methyl-trans-dodec-2-enoyl-ACP → NAD + 10-methyl-dodecanoyl-ACP | cytosol | 1.3.1.0 | fabI and S58_RS17740 and fabI | -
rxn05375_c0: 10-methyl-dodecanoyl-ACP:malonyl-[acyl-carrier-protein] C-acyltransferase (decarboxylating) | Malonyl-acyl-carrierprotein- + 10-methyl-dodecanoyl-ACP → CO2 + ACP + 12-methyl-3-oxo-tetra-decanoyl-ACP | cytosol | 2.3.1.0 | fabF and S58_RS14685 and S58_RS16325 and S58_RS26050 | -
rxn05376_c0: 12-methyl-3-oxo-tetra-decanoyl-ACP:NADP+ oxidoreductase | NADPH + H+ + 12-methyl-3-oxo-tetra-decanoyl-ACP ⇌ NADP + 12-methyl-3-hydroxy-tetra-decanoyl-ACP | cytosol | 1.1.1.0 | S58_RS31590 and S58_RS03950 and fabG and S58_RS17805 and S58_RS10525 and S58_RS01475 and S58_RS05295 and S58_RS00110 and S58_RS24890 and S58_RS06905 and S58_RS23675 and S58_RS21690 | -
rxn05377_c0: 12-methyl-3-hydroxy-tetra-decanoyl-ACP hydro-lyase | 12-methyl-3-hydroxy-tetra-decanoyl-ACP → H2O + 12-methyl-trans-tetra-dec-2-enoyl-ACP | cytosol | 4.2.1.0 | - | -
rxn05437_c0: 12-methyl-trans-tetra-dec-2-enoyl-ACP:NAD+ oxidoreductase (A-specific) | NADH + H+ + 12-methyl-trans-tetra-dec-2-enoyl-ACP → NAD + 12-methyl-tetra-decanoyl-ACP | cytosol | 1.3.1.0 | S58_RS17740 and fabI and fabI | -
rxn05379_c0: 12-methyl-tetra-decanoyl-ACP:malonyl-[acyl-carrier-protein] C-acyltransferase (decarboxylating) | Malonyl-acyl-carrierprotein- + 12-methyl-tetra-decanoyl-ACP → CO2 + ACP + 14-methyl-3-oxo-hexa-decanoyl-ACP | cytosol | 2.3.1.0 | fabF and S58_RS14685 and S58_RS16325 and S58_RS26050 | -
rxn05380_c0: 14-methyl-3-oxo-hexa-decanoyl-ACP:NADP+ oxidoreductase | NADPH + H+ + 14-methyl-3-oxo-hexa-decanoyl-ACP ⇌ NADP + 14-methyl-3-hydroxy-hexa-decanoyl-ACP | cytosol | 1.1.1.0 | S58_RS31590 and S58_RS03950 and fabG and S58_RS17805 and S58_RS10525 and S58_RS01475 and S58_RS05295 and S58_RS24890 and S58_RS00110 and S58_RS06905 and S58_RS23675 and S58_RS21690 | -
rxn05381_c0: 14-methyl-3-hydroxy-hexa-decanoyl-ACP hydro-lyase | 14-methyl-3-hydroxy-hexa-decanoyl-ACP → H2O + 14-methyl-trans-hexa-dec-2-enoyl-ACP | cytosol | 4.2.1.0 | - | -
rxn05438_c0: 14-methyl-trans-hexa-dec-2-enoyl-ACP:NAD+ oxidoreductase (A-specific) | NADH + H+ + 14-methyl-trans-hexa-dec-2-enoyl-ACP → NAD + 14-methyl-hexa-decanoyl-ACP | cytosol | 1.3.1.0 | S58_RS17740 and fabI and fabI | -
rxn00973_c0: citrate hydroxymutase | Citrate ⇌ Isocitrate | cytosol | 4.2.1.3 | acnA | -
rxn05063_c0: carbamate hydro-lyase | H2O + Cyanate → Carbamate | cytosol | 4.2.1.104 | cynS | -
rxn13783_c0: DNA replication | → DNA replication | cytosol | - | gyrB and parE and S58_RS33605 and S58_RS02100 and S58_RS19685 and scpB and dnaA and ligA and topA and dnaG and S58_RS17580 and smc and S58_RS18945 and S58_RS17125 and S58_RS09750 and gyrA and holA and parC and dnaN and S58_RS08025 and dnaE | -
rxn12637_c0: aminopeptidase | H2O + gly-asp-L ⇌ Glycine + L-Aspartate | cytosol | 3.4.13.18 | map or S58_RS20365 or S58_RS32395 | -
rxn12846_c0: Gly-Phe aminopeptidase | H2O + Gly-Phe ⇌ Glycine + L-Phenylalanine | cytosol | 3.4.11.2 | map or S58_RS20365 or S58_RS32395 | -
rxn12641_c0: aminopeptidase | H2O + L-alanylglycine ⇌ Glycine + L-Alanine | cytosol | 3.4.13.18 | map or S58_RS20365 or S58_RS32395 | -
rxn12847_c0: Gly-Try aminopeptidase | H2O + Gly-Tyr ⇌ Glycine + L-Tyrosine | cytosol | 3.4.11.2 | map or S58_RS20365 or S58_RS32395 | -
rxn12646_c0: aminopeptidase | H2O + Gly-Gln ⇌ Glycine + L-Glutamine | cytosol | 3.4.13.18 | map or S58_RS20365 or S58_RS32395 | -
rxn12844_c0: Gly-Cys aminopeptidase | H2O + Gly-Cys ⇌ Glycine + L-Cysteine | cytosol | 3.4.11.2 | map or S58_RS20365 or S58_RS32395 | -
rxn12634_c0: methionyl aminopeptidase | H2O + gly-glu-L ⇌ L-Glutamate + Glycine | cytosol | - | map or S58_RS20365 or S58_RS32395 | -
rxn01210_c0: 10-Formyltetrahydrofolate:L-glutamate ligase (ADP-forming) | ATP + L-Glutamate + 10-Formyltetrahydrofolate → ADP + Phosphate + H+ + 10-Formyl-THF-L-glutamate | cytosol | 6.3.2.12, 6.3.2.17 | S58_RS00480 | -
rxn12640_c0: methionyl aminopeptidase | H2O + ala-L-glu-L ⇌ L-Glutamate + L-Alanine | cytosol | - | map or S58_RS20365 or S58_RS32395 | -
rxn02339_c0: 4-Hydroxy-L-glutamate:2-oxoglutarate aminotransferase | 2-Oxoglutarate + 4-Hydroxy-L-glutamate ⇌ L-Glutamate + 4-Hydroxy-2-oxoglutarate | cytosol | 2.6.1.23 | S58_RS18235 and pdxR and S58_RS30090 and S58_RS17840 | -
rxn02792_c0: gamma-glutamyltranspeptidase family protein | L-Glutamate + H+ + L-3-Cyanoalanine → H2O + CO2 + gamma-Glutamyl-3-aminopropiononitrile | cytosol | 2.3.2.2 | ggt and ggt and S58_RS25015 and S58_RS08625 and ggt | -
rxn11544_c0: Hydrogenobyrinate  <=> Hydrogenobyrinate a,c diamide | H2O + 2 ATP + 2 L-Glutamine + Hydrogenobyrinate ⇌ 2 ADP + PPi + 2 L-Glutamate + H+ + Hydrogenobyrinate diamide | cytosol | - | S58_RS06645 | -
rxn12644_c0: methionyl aminopeptidase | H2O + ala-L-Thr-L ⇌ L-Alanine + L-Threonine | cytosol | - | map or S58_RS20365 or S58_RS32395 | -
rxn12639_c0: aminopeptidase | H2O + Ala-Gln ⇌ L-Alanine + L-Glutamine | cytosol | 3.4.13.18 | map or S58_RS20365 or S58_RS32395 | -
rxn12633_c0: aminopeptidase | H2O + ala-L-asp-L ⇌ L-Alanine + L-Aspartate | cytosol | 3.4.13.18 | map or S58_RS20365 or S58_RS32395 | -
rxn12642_c0: aminopeptidase | H2O + Ala-His ⇌ L-Alanine + L-Histidine | cytosol | 3.4.13.18 | map or S58_RS20365 or S58_RS32395 | -
rxn12636_c0: methionyl aminopeptidase | H2O + H+ + met-L-ala-L ⇌ L-Alanine + L-Methionine | cytosol | - | map or S58_RS20365 or S58_RS32395 | -
rxn12635_c0: aminopeptidase | H2O + Gly-Met ⇌ Glycine + L-Methionine | cytosol | 3.4.13.18 | map or S58_RS20365 or S58_RS32395 | -
rxn12845_c0: Gly-Leu aminopeptidase | H2O + Gly-Leu ⇌ Glycine + L-Leucine | cytosol | 3.4.11.2 | map or S58_RS20365 or S58_RS32395 | -
rxn12645_c0: methionyl aminopeptidase | H2O + gly-asn-L ⇌ Glycine + L-Asparagine | cytosol | - | map or S58_RS20365 or S58_RS32395 | -
rxn10304_c0: isopentadecanoyl-lipoteichoic acid synthesis (n=24), linked, glucose substituted | 24 UDP-glucose + Isopentadecanoyllipoteichoic acid (n=24), linked, unsubstituted ⇌ 24 UDP + Isopentadecanoyllipoteichoic acid (n=24), linked, glucose substituted | cytosol | 2.4.1.52 | S58_RS02345 | -
rxn11944_c0: Methyltransferase | S-Adenosyl-homocysteine + H+ + 5-Methyltetrahydropteroyltri-L-glutamate ⇌ S-Adenosyl-L-methionine + Tetrahydropteroyltri-L-glutamate | cytosol | 2.1.1.- | S58_RS23030 and S58_RS27850 | -
rxn13085_c0: Spermidine synthase | S-Adenosyl-L-methionine + Putrescine → CO2 + 5-Methylthioadenosine + Spermidine | cytosol | - | - | -
rxn00125_c0: S-Adenosyl-L-methionine hydrolase | H+ + 5-Methylthioadenosine + L-Homoserine → H2O + S-Adenosyl-L-methionine | cytosol | 3.3.1.2 | - | -
rxn11940_c0: rxn11940 | H2O + NAD + Mg-Protoporphyrin IX 13-monomethyl ester ⇌ NADH + H+ + 13(1)-Hydroxy-Mg-protoporphyrin IX 13-monomethyl ester | cytosol | - | bchE | -
rxn11941_c0: rxn11941 | NAD + 13(1)-Hydroxy-Mg-protoporphyrin IX 13-monomethyl ester ⇌ NADH + H+ + 13(1)-Oxo-Mg-protoporphyrin IX 13-monomethyl ester | cytosol | - | bchE | -
rxn11942_c0: rxn11942 | NAD + 13(1)-Oxo-Mg-protoporphyrin IX 13-monomethyl ester ⇌ NADH + 2 H+ + Divinylprotochlorophyllide | cytosol | - | bchE | -
rxn10060_c0: NAD kinase (dTTP) | NAD + TTP ⇌ NADP + H+ + dTDP | cytosol | 2.7.1.23 | S58_RS22680 | -
rxn12638_c0: methionyl aminopeptidase | H2O + gly-pro-L → Glycine + L-Proline | cytosol | - | map or S58_RS20365 or S58_RS32395 | -
rxn02268_c0: (S)-2-methylbutanoyl-CoA:oxygen 2,3-oxidoreductase | O2 + 2 2-Methylbutyryl-CoA → 2 H2O + 2 Tiglyl-CoA | cytosol | 1.3.99.2 | (S58_RS32770 and S58_RS32775) or (S58_RS10495 and S58_RS19990 and S58_RS07705 and S58_RS10455 and S58_RS10535 and S58_RS22475 and S58_RS21980 and S58_RS34265 and S58_RS23755 and S58_RS02915) | -
rxn05248_c0: FACOAL150(anteiso) | ATP + CoA + fa4 → PPi + AMP + fa4coa | cytosol | 6.2.1.3 | S58_RS01210 and S58_RS03450 and S58_RS14325 and S58_RS10445 and S58_RS05065 and pimA and S58_RS32810 and S58_RS14330 and S58_RS31595 and S58_RS17715 and S58_RS05955 and S58_RS11945 and S58_RS10580 and S58_RS04790 and S58_RS24655 and S58_RS05160 and S58_RS20635 and S58_RS02945 and S58_RS26685 and S58_RS05400 and S58_RS34540 and S58_RS24670 and S58_RS02980 and S58_RS04160 and S58_RS28555 and S58_RS14315 | -
rxn05229_c0: NCAIR synthetase and NCAIR mutase | ATP + H2CO3 + AIR → ADP + Phosphate + H+ + 5'-Phosphoribosyl-4-carboxy-5-aminoimidazole | cytosol | - | S58_RS06485 and purE | -
rxn10067_c0: FMN-dependent monooxygenase (hexanesulfonate) | O2 + FMNH2 + hexanesulfonate → H2O + FMN + H+ + Sulfite + hexanal | cytosol | - | S58_RS22470 and ssuD | -
rxn05450_c0: 14-methyl-trans-pentadec-2-enoyl-ACP:NAD+ oxidoreductase (A-specific) | NADH + H+ + 14-methyl-trans-pentadec-2-enoyl-ACP → NAD + 14-methyl-pentadecanoyl-ACP | cytosol | 1.3.1.0 | fabI and S58_RS17740 and fabI | -
rxn09997_c0: 4-amino-5-hydroxymethyl-2-methylpyrimidine synthetase | H2O + AIR ⇌ 0.5 O2 + Phosphate + H+ + Glycolaldehyde + Toxopyrimidine | cytosol | - | thiC | -
rxn06673_c0: Acetyl-CoA:carbon-dioxide ligase (ADP-forming) | Acetyl-CoA + Carboxybiotin-carboxyl-carrier protein → Malonyl-CoA + Holo-[carboxylase] | cytosol | 6.4.1.2 | S58_RS34485 and accD | -
rxn05448_c0: 10-methyl-trans-undec-2-enoyl-ACP:NAD+ oxidoreductase (A-specific) | NADH + H+ + 10-methyl-trans-undec-2-enoyl-ACP → NAD + 10-methyl-undecanoyl-ACP | cytosol | 1.3.1.0 | S58_RS17740 and fabI and fabI | -
rxn05425_c0: 10-methyl-undecanoyl-ACP:malonyl-[acyl-carrier-protein] C-acyltransferase (decarboxylating) | Malonyl-acyl-carrierprotein- + 10-methyl-undecanoyl-ACP → CO2 + ACP + 12-methyl-3-oxo-tridecanoyl-ACP | cytosol | 2.3.1.0 | fabF and S58_RS14685 and S58_RS16325 and S58_RS26050 | -
rxn05426_c0: 12-methyl-3-oxo-tridecanoyl-ACP:NADP+ oxidoreductase | NADPH + H+ + 12-methyl-3-oxo-tridecanoyl-ACP ⇌ NADP + 12-methyl-3-hydroxy-tridecanoyl-ACP | cytosol | 1.1.1.0 | S58_RS31590 and S58_RS03950 and fabG and S58_RS17805 and S58_RS10525 and S58_RS01475 and S58_RS05295 and S58_RS24890 and S58_RS00110 and S58_RS06905 and S58_RS23675 and S58_RS21690 | -
rxn05446_c0: 6-methyl-trans-hept-2-enoyl-ACP:NAD+ oxidoreductase (A-specific) | NADH + H+ + 6-methyl-trans-hept-2-enoyl-ACP → NAD + 6-methyl-heptanoyl-ACP | cytosol | 1.3.1.0 | S58_RS17740 and fabI and fabI | -
rxn05417_c0: 6-methyl-heptanoyl-ACP:malonyl-[acyl-carrier-protein] C-acyltransferase (decarboxylating) | Malonyl-acyl-carrierprotein- + 6-methyl-heptanoyl-ACP → CO2 + ACP + 8-methyl-3-oxo-nonanoyl-ACP | cytosol | 2.3.1.0 | fabF and S58_RS14685 and S58_RS16325 and S58_RS26050 | -
rxn05418_c0: 8-methyl-3-oxo-nonanoyl-ACP:NADP+ oxidoreductase | NADPH + H+ + 8-methyl-3-oxo-nonanoyl-ACP ⇌ NADP + 8-methyl-3-hydroxy-nonanoyl-ACP | cytosol | 1.1.1.0 | S58_RS31590 and S58_RS03950 and S58_RS17805 and S58_RS10525 and S58_RS01475 and S58_RS23675 and S58_RS05295 and S58_RS24890 and S58_RS00110 and S58_RS06905 and fabG and S58_RS21690 | -
rxn09562_c0: guanylate kinase (GMP:dATP) | H+ + dATP + GMP ⇌ GDP + dADP | cytosol | - | gmk and phnN | -
rxn13784_c0: RNA transcription | → RNA transcription | cytosol | - | rnpA and S58_RS27375 and rpoD and rpoC and rpoB and S58_RS29240 and S58_RS22085 and nusA and S58_RS35265 and rnc and trmD | -
rxn10302_c0: anteisoheptadecanoyl-lipoteichoic acid synthesis (n=24), linked, glucose substituted | 24 UDP-glucose + Anteisoheptadecanoyllipoteichoic acid (n=24), linked, unsubstituted ⇌ 24 UDP + Anteisoheptadecanoyllipoteichoic acid (n=24), linked, glucose substituted | cytosol | 2.4.1.52 | S58_RS02345 | -
rxn00058_c0: Ferrocytochrome-c:oxygen oxidoreductase | O2 + 4 H+ + 4 Cytochrome c2+ ⇌ 2 H2O + 4 Cytochrome c3+ | cytosol | 1.7.2.1, 1.9.3.1 | coxB or (ccoP and ccoP) or ctaD or S58_RS25310 or (ccoO and ccoO) or (ccoN and ccoN) or S58_RS03705 | -
rxn05735_c0: aldehyde dehydrogenase (aminoacetaldehyde, NAD) | H2O + NAD + Aminoacetaldehyde → NADH + Glycine + 2 H+ | cytosol | - | S58_RS22445 and S58_RS19580 and S58_RS32025 and S58_RS20320 and S58_RS25135 and adh and S58_RS29635 | -
rxn12643_c0: aminopeptidase | H2O + Ala-Leu → L-Alanine + L-Leucine | cytosol | 3.4.13.18 | map or S58_RS20365 or S58_RS32395 | -
rxn10299_c0: myristoyl-lipoteichoic acid synthesis (n=24), linked, glucose substituted | 24 UDP-glucose + Myristoyllipoteichoic acid (n=24), linked, unsubstituted ⇌ 24 UDP + Myristoyllipoteichoic acid (n=24), linked, glucose substituted | cytosol | 2.4.1.52 | S58_RS02345 | -
rxn05251_c0: FACOAL170(anteiso) | ATP + CoA + fa12 → PPi + AMP + fa12coa | cytosol | 6.2.1.3 | S58_RS01210 and S58_RS03450 and S58_RS14325 and S58_RS10445 and S58_RS05065 and pimA and S58_RS32810 and S58_RS14330 and S58_RS31595 and S58_RS17715 and S58_RS05955 and S58_RS11945 and S58_RS10580 and S58_RS04790 and S58_RS24655 and S58_RS05160 and S58_RS20635 and S58_RS02945 and S58_RS26685 and S58_RS05400 and S58_RS34540 and S58_RS24670 and S58_RS02980 and S58_RS04160 and S58_RS28555 and S58_RS14315 | -
rxn12224_c0: 2-octaprenyl-6-methoxyphenol hydroxylase | O2 + 2-Octaprenyl-6-methoxyphenol → H2O + 2-Octaprenyl-6-methoxy-1,4-benzoquinone | cytosol | - | S58_RS18730 | -
rxn13782_c0: Protein biosynthesis | → Protein biosynthesis | cytosol | - | thrS and rpsJ and rplF and rpsU and rpsR and S58_RS22195 and rpsM and S58_RS16910 and rplE and rplD and rplV and rplP and leuS and serS and rplL and rpsO and rplJ and rpsL and rpsF and rpsE and rplI and rpsD and rplQ and pheS and ileS and rpsP and hisS and rpmD and gatA and rpmF and ykgO and alaS and argS and rpsS and rplA and glyS and rplS and gatB and rpsN and rplO and gatC and rpsU and rpsI and S58_RS26955 and trpS and rpsG and rpsH and rpmE and tilS and cysS and rplR and rplN and S58_RS19205 and aspS and rpsC and gltX and rpsK and rplM and rplT and rpmB and tyrS and S58_RS13710 and rpmA and rpsQ and rpmC and rplC and rpmG and rpsT and metG and rplU and rplB and rplX and rpmI and pheT and fmt | -
rxn00137_c0: Adenosine 3',5'-bisphosphate 3'-phosphohydrolase | H2O + Adenosine 3-5-bisphosphate → Phosphate + AMP | cytosol | 3.1.3.7 | cysQ | -
rxn10193_c0: Poly(glycerol-phosphate) alpha-glucosyltransferase | 45 UDP-glucose + Prenol-45n teichoic acid ⇌ 45 UDP + Prenol-45n teichoic acid-glucose substituted | cytosol | 2.4.1.52 | S58_RS02345 | -
rxn08470_c0: FMNH2-dependent monooxygenase (butanesulfonate) | O2 + FMNH2 + butanesulfonate → H2O + FMN + H+ + Sulfite + Butanal | cytosol | 1.14.14.5 | S58_RS22470 and ssuD | -
rxn10012_c0: acyl-CoA dehydrogenase (decanoyl-CoA) | NADH + H+ + (2E)-Decenoyl-CoA → NAD + Decanoyl-CoA | cytosol | - | S58_RS32770 and S58_RS32775 | -
rxn10305_c0: anteisopentadecanoyl-lipoteichoic acid synthesis (n=24), linked, glucose substituted | 24 UDP-glucose + Anteisopentadecanoyllipoteichoic acid (n=24), linked, unsubstituted ⇌ 24 UDP + Anteisopentadecanoyllipoteichoic acid (n=24), linked, glucose substituted | cytosol | 2.4.1.52 | S58_RS02345 | -
rxn02187_c0: 2-Acetolactate methylmutase | ALCTT ⇌ 2-Oxo-3-hydroxyisovalerate | cytosol | 5.4.99.3 | ilvC | -
rxn05460_c0: 3-Oxooctodecanoyl-ACP:malonyl-[acyl-carrier-protein] C-acyltransferase (decarboxylating) | hexadecanoyl-acp + Malonyl-acyl-carrierprotein- → CO2 + ACP + 3-Oxooctodecanoyl-ACP | cytosol | 2.3.1.0 | fabF and S58_RS14685 and S58_RS16325 and S58_RS26050 | -
rxn05461_c0: 3-Hydroxyoctodecanoyl-ACP:NADP+ oxidoreductase | NADPH + H+ + 3-Oxooctodecanoyl-ACP ⇌ NADP + 3-Hydroxyoctodecanoyl-ACP | cytosol | 1.1.1.0 | S58_RS31590 and S58_RS03950 and fabG and S58_RS17805 and S58_RS10525 and S58_RS01475 and S58_RS05295 and S58_RS24890 and S58_RS00110 and S58_RS06905 and S58_RS23675 and S58_RS21690 | -
rxn04132_c0: rxn04132 | H2O + 5-Hydroxyisourate → CO2 + H+ + (R)-Allantoin | cytosol | - | - | -
rxn00559_c0: D-mannose-6-phosphate aldose-ketose-isomerase | D-mannose-6-phosphate ⇌ D-fructose-6-phosphate | cytosol | 5.3.1.8 | S58_RS12415 and S58_RS34960 and S58_RS04430 and S58_RS07160 | -
rxn00547_c0: ATP:D-fructose 6-phosphotransferase | ATP + D-Fructose ⇌ ADP + H+ + D-fructose-6-phosphate | cytosol | 2.7.1.1, 2.7.1.4 | S58_RS00185 and S58_RS04900 | -
rxn00558_c0: D-glucose-6-phosphate aldose-ketose-isomerase | D-glucose-6-phosphate ⇌ D-fructose-6-phosphate | cytosol | 5.3.1.9 | S58_RS08860 | -
rxn05247_c0: FACOAL140(ISO) | ATP + CoA + fa1 → PPi + AMP + fa1coa | cytosol | 6.2.1.3 | S58_RS01210 and S58_RS03450 and S58_RS14325 and S58_RS10445 and S58_RS05065 and pimA and S58_RS32810 and S58_RS14330 and S58_RS31595 and S58_RS17715 and S58_RS05955 and S58_RS11945 and S58_RS10580 and S58_RS04790 and S58_RS24655 and S58_RS05160 and S58_RS20635 and S58_RS02945 and S58_RS26685 and S58_RS05400 and S58_RS34540 and S58_RS24670 and S58_RS02980 and S58_RS04160 and S58_RS28555 and S58_RS14315 | -
rxn10303_c0: isotetradecanoyl-lipoteichoic acid synthesis (n=24), linked, glucose substituted | 24 UDP-glucose + Isotetradecanoyllipoteichoic acid (n=24), linked, unsubstituted ⇌ 24 UDP + Isotetradecanoyllipoteichoic acid (n=24), linked, glucose substituted | cytosol | 2.4.1.52 | S58_RS02345 | -
rxn09978_c0: beta-glucosidase (methyl-alpha-D-glucoside) | H2O + alpha-Methyl-D-glucoside ⇌ D-Glucose + Methanol | cytosol | 3.2.1.21 | S58_RS19040 and S58_RS29195 | -
rxn00223_c0: D-glucose aldose-ketose-isomerase | D-Glucose ⇌ D-Fructose | cytosol | 5.3.1.5 | xylA | -
rxn09979_c0: beta-glucosidase | H2O + beta-Methylglucoside ⇌ D-Glucose + Methanol | cytosol | 3.2.1.21 | S58_RS19040 and S58_RS29195 | -
rxn00847_c0: rxn00847 | Pyrroloquinoline-quinone + Methanol → Formaldehyde + PQQH2 | cytosol | 1.1.99.8 | xoxF5 | -
rxn05445_c0: 4-methyl-trans-pent-2-enoyl-ACP:NAD+ oxidoreductase (A-specific) | NADH + H+ + 4-methyl-trans-pent-2-enoyl-ACP → NAD + 4-methyl-pentanoyl-ACP | cytosol | 1.3.1.0 | S58_RS17740 and fabI and fabI | -
rxn05413_c0: 4-methyl-pentanoyl-ACP:malonyl-[acyl-carrier-protein] C-acyltransferase (decarboxylating) | Malonyl-acyl-carrierprotein- + 4-methyl-pentanoyl-ACP → CO2 + ACP + 6-methyl-3-oxo-heptanoyl-ACP | cytosol | 2.3.1.0 | fabF and S58_RS14685 and S58_RS16325 and S58_RS26050 | -
rxn05414_c0: 6-methyl-3-oxo-heptanoyl-ACP:NADP+ oxidoreductase | NADPH + H+ + 6-methyl-3-oxo-heptanoyl-ACP ⇌ NADP + 6-methyl-3-hydroxy-heptanoyl-ACP | cytosol | 1.1.1.0 | S58_RS31590 and S58_RS03950 and S58_RS17805 and S58_RS10525 and S58_RS01475 and S58_RS23675 and S58_RS05295 and S58_RS00110 and S58_RS24890 and S58_RS06905 and fabG and S58_RS21690 | -
rxn05449_c0: 12-methyl-trans-tridec-2-enoyl-ACP:NAD+ oxidoreductase (A-specific) | NADH + H+ + 12-methyl-trans-tridec-2-enoyl-ACP → NAD + 12-methyl-tridecanoyl-ACP | cytosol | 1.3.1.0 | fabI and S58_RS17740 and fabI | -
rxn05429_c0: 12-methyl-tridecanoyl-ACP:malonyl-[acyl-carrier-protein] C-acyltransferase (decarboxylating) | Malonyl-acyl-carrierprotein- + 12-methyl-tridecanoyl-ACP → CO2 + ACP + 14-methyl-3-oxo-pentadecanoyl-ACP | cytosol | 2.3.1.0 | fabF and S58_RS14685 and S58_RS16325 and S58_RS26050 | -
rxn05430_c0: 14-methyl-3-oxo-pentadecanoyl-ACP:NADP+ oxidoreductase | NADPH + H+ + 14-methyl-3-oxo-pentadecanoyl-ACP ⇌ NADP + 14-methyl-3-hydroxy-pentadecanoyl-ACP | cytosol | 1.1.1.0 | S58_RS31590 and S58_RS03950 and S58_RS17805 and S58_RS10525 and S58_RS01475 and S58_RS23675 and S58_RS05295 and S58_RS00110 and S58_RS24890 and S58_RS06905 and fabG and S58_RS21690 | -
rxn00743_c0: Glycerone phosphate phosphohydrolase (alkaline optimum) | H2O + Glycerone-phosphate → Phosphate + Glycerone | cytosol | 3.1.3.1, 3.1.3.2 | S58_RS15440 and S58_RS29445 and S58_RS21300 and S58_RS05430 and S58_RS07090 | -
rxn10202_c0: glycerol-3-phosphate: acyl-coa acyltransferase (16:0) | H+ + Glycerol-3-phosphate + Palmitoyl-CoA → CoA + 1-hexadecanoyl-sn-glycerol 3-phosphate | cytosol | 2.3.1.15 | plsY and plsX | -
rxn10211_c0: palmitoyl-1-acylglycerol-3-phosphate O-acyltransferase | Palmitoyl-CoA + 1-hexadecanoyl-sn-glycerol 3-phosphate → CoA + 1,2-dihexadecanoyl-sn-glycerol 3-phosphate | cytosol | 2.3.1.51 | S58_RS05715 | -
rxn03236_c0: 4a-hydroxytetrahydrobiopterin hydro-lyase | 4a-Hydroxytetrahydrobiopterin ⇌ H2O + Dihydrobiopterin | cytosol | 4.2.1.96 | S58_RS01320 | -
rxn05252_c0: FACOAL170(ISO) | ATP + CoA + fa11 → PPi + AMP + fa11coa | cytosol | 6.2.1.3 | S58_RS01210 and S58_RS03450 and S58_RS10445 and S58_RS14325 and S58_RS05065 and pimA and S58_RS32810 and S58_RS14330 and S58_RS31595 and S58_RS17715 and S58_RS05955 and S58_RS11945 and S58_RS10580 and S58_RS04790 and S58_RS24655 and S58_RS05160 and S58_RS20635 and S58_RS02945 and S58_RS26685 and S58_RS05400 and S58_RS34540 and S58_RS24670 and S58_RS02980 and S58_RS04160 and S58_RS28555 and S58_RS14315 | -
rxn10306_c0: isohexadecanoyl-lipoteichoic acid synthesis (n=24), linked, glucose substituted | 24 UDP-glucose + Isohexadecanoyllipoteichoic acid (n=24), linked, unsubstituted ⇌ 24 UDP + Isohexadecanoyllipoteichoic acid (n=24), linked, glucose substituted | cytosol | 2.4.1.52 | S58_RS02345 | -
rxn10301_c0: isoheptadecanoyl-lipoteichoic acid synthesis (n=24), linked, glucose substituted | 24 UDP-glucose + Isoheptadecanoyllipoteichoic acid (n=24), linked, unsubstituted ⇌ 24 UDP + Isoheptadecanoyllipoteichoic acid (n=24), linked, glucose substituted | cytosol | 2.4.1.52 | S58_RS02345 | -
rxn05249_c0: FACOAL150(ISO) | ATP + CoA + fa3 → PPi + AMP + fa3coa | cytosol | 6.2.1.3 | S58_RS01210 and S58_RS03450 and S58_RS14325 and S58_RS10445 and S58_RS05065 and pimA and S58_RS32810 and S58_RS14330 and S58_RS31595 and S58_RS17715 and S58_RS05955 and S58_RS11945 and S58_RS10580 and S58_RS04790 and S58_RS24655 and S58_RS05160 and S58_RS20635 and S58_RS02945 and S58_RS26685 and S58_RS05400 and S58_RS34540 and S58_RS24670 and S58_RS02980 and S58_RS04160 and S58_RS28555 and S58_RS14315 | -
rxn01241_c0: Dihydrolipoamide:NAD+ oxidoreductase | NAD + Dihydrolipoamide ⇌ NADH + H+ + Lipoamide | cytosol | 1.8.1.4 | lpdA or (lpdA and lpdA) | -
rxn05447_c0: 8-methyl-trans-non-2-enoyl-ACP:NAD+ oxidoreductase (A-specific) | NADH + H+ + 8-methyl-trans-non-2-enoyl-ACP → NAD + 8-methyl-nonanoyl-ACP | cytosol | 1.3.1.0 | S58_RS17740 and fabI and fabI | -
rxn05421_c0: 8-methyl-nonanoyl-ACP:malonyl-[acyl-carrier-protein] C-acyltransferase (decarboxylating) | Malonyl-acyl-carrierprotein- + 8-methyl-nonanoyl-ACP → CO2 + ACP + 10-methyl-3-oxo-undecanoyl-ACP | cytosol | 2.3.1.0 | fabF and S58_RS14685 and S58_RS16325 and S58_RS26050 | -
rxn05422_c0: 10-methyl-3-oxo-undecanoyl-ACP:NADP+ oxidoreductase | NADPH + H+ + 10-methyl-3-oxo-undecanoyl-ACP ⇌ NADP + 10-methyl-3-hydroxy-undecanoyl-ACP | cytosol | 1.1.1.0 | S58_RS31590 and S58_RS03950 and S58_RS17805 and S58_RS10525 and S58_RS01475 and S58_RS23675 and S58_RS05295 and S58_RS24890 and S58_RS00110 and S58_RS06905 and fabG and S58_RS21690 | -
rxn05740_c0: 1,4-alpha-glucan-branching enzyme | Phosphate + Glycogen ⇌ Glucose-1-phosphate + glycogen(n-1) | cytosol | - | S58_RS33705 | -
rxn10013_c0: acyl-CoA dehydrogenase (dodecanoyl-CoA) | NADH + H+ + (2E)-Dodecenoyl-CoA → NAD + Lauroyl-CoA | cytosol | - | S58_RS32770 and S58_RS32775 | -
rxn04133_c0: rxn04133 | H2O + 5-Hydroxyisourate → CO2 + H+ + Allantoin | cytosol | - | - | -
rxn11937_c0: Nitrogen:(NAD) oxidoreductase (N2O-forming) | NADH + H+ + Nitrous oxide → H2O + NAD + N2 | cytosol | 1.7.99.6 | nosZ | -
rxn00231_c0: Acetamide amidohydrolase | H2O + Acetamide → NH3 + Acetate | cytosol | 3.5.1.4 | S58_RS13895 and S58_RS34615 and S58_RS24305 | -
rxn10300_c0: stearoyl-lipoteichoic acid synthesis (n=24), linked, glucose substituted | 24 UDP-glucose + Stearoyllipoteichoic acid (n=24), linked, unsubstituted ⇌ 24 UDP + Stearoyllipoteichoic acid (n=24), linked, glucose substituted | cytosol | 2.4.1.52 | S58_RS02345 | -
rxn00950_c0: Cystathionine L-homocysteine-lyase (deaminating) | H2O + Cystathionine → NH3 + Pyruvate + Homocysteine | cytosol | 4.4.1.8 | metC and metC | -
rxn02185_c0: 2-Acetolactate pyruvate-lyase (carboxylating) | TPP + ALCTT ⇌ Pyruvate + 2-Hydroxyethyl-ThPP | cytosol | 2.2.1.6 | ilvN and S58_RS10010 and S58_RS19090 | -
rxn03194_c0: (S)-2-Aceto-2-hydroxybutanoate pyruvate-lyase (carboxylating) | 2-Oxobutyrate + 2-Hydroxyethyl-ThPP ⇌ TPP + 2-Aceto-2-hydroxybutanoate | cytosol | 2.2.1.6 | ilvN and S58_RS10010 and S58_RS19090 | -
rxn05464_c0: trans-Octodec-2-enoyl-ACP:NAD+ oxidoreductase (A-specific) | NADH + H+ + trans-Octodec-2-enoyl-ACP → NAD + Octodecanoyl-ACP | cytosol | 1.3.1.0 | fabI and S58_RS17740 and fabI | -
rxn01923_c0: 2-Methylpropanoyl-CoA:oxygen 2,3-oxidoreductase | O2 + 2 Isobutyryl-CoA → 2 H2O + 2 Methacrylyl-CoA | cytosol | 1.3.99.2 | S58_RS10495 and S58_RS19990 and S58_RS07705 and S58_RS10455 and S58_RS10535 and S58_RS22475 and S58_RS21980 and S58_RS34265 and S58_RS23755 and S58_RS02915 | -
rxn12008_c0: rxn12008 | Isopentenyldiphosphate + all-trans-Heptaprenyl diphosphate → PPi + H+ + Farnesylfarnesylgeraniol | cytosol | 2.5.1.- | - | -
rxn04675_c0: menaquinone biosynthesis protein-related | 2-Oxoglutarate + H+ + Isochorismate → CO2 + Pyruvate + SHCHC | cytosol | 2.5.1.64, 4.1.1.71, 4.1.3.- | - | -
rxn10336_c0: stearoyl-cardiolipin synthase | 2 Phosphatidylglycerol dioctadecanoyl → Glycerol + Stearoylcardiolipin (B. subtilis) | cytosol | - | - | -
rxn07438_c0: peptide-methionine:thioredoxin-disulfide S-oxidoreductase | H2O + trdox + Peptide-L-methionine ⇌ trdrd + Peptide-L-methionine (R)-S-oxide | cytosol | 1.8.4.12 | msrB and msrB | -
rxn09296_c0: hydrogen peroxide reductase (thioredoxin) | H2O2 + trdrd → 2 H2O + trdox | cytosol | 1.11.1.- | trxC | -